One subsystem of 1163739.3 (emmamglass/PATHGENN), a genome-scale metabolic model of Helicobacter pylori Shi417: 3 reactions and 1 gene.
The model file names no subsystems; reactions are grouped by the subsystem or pathway that their identifiers have in BiGG, VMH, KEGG or MetaCyc, so a group may be only a fragment of its pathway.

reaction | equation | compartment | EC | gene rule | PMID
(-)-Limonene,NADPH:oxygen oxidoreductase (6-hydroxylating) | Limonene + NADPH + O2 + H+ -> (-)-trans-Carveol + H2O + NADP | cytosol | 1.14.13.48 | ag:AAC25032 | -
Carveol Dehydrogenase | NADP + (-)-trans-Carveol <-> Carvol + NADPH + H+ | cytosol | 1.1.1.243 | ag:AAC25032 | -
(-)-Limonene,NADPH:oxygen oxidoreductase (7-hydroxylating) | NADPH + O2 + H+ + Limonene -> Perillyl alcohol + H2O + NADP | cytosol | 1.14.13.49 | ag:AAC25032 | -

Subsystem: Monoterpenoid biosynthesis